AGORA2 Helicobacter pylori Cuz20: Aminosugar metabolism
Organism: Helicobacter pylori Cuz20
10 reactions and 13 genes.
Reactions are grouped by the subsystem they have in other AGORA2 strains.

- N-acetyl-D-glucosamine 6-phosphate(2-) ⇌ N-Acetyl-D-glucosamine 1-phosphate in the cytoplasm. Phosphoacetylglucosamine Mutase (EC 5.4.2.3), encoded by WP_001172234.1 or HPCU_RS05855. MetaNetX MNXR95250.
- N-Acetyl-D-glucosamine 1-phosphate + H+ + UTP → Diphosphate + UDP-N-acetyl-alpha-D-glucosamine(2-) in the cytoplasm. UDP-N-Acetylglucosamine Diphosphorylase (EC 2.7.7.23), encoded by HPCU_RS03525 and HPCU_RS03525. MetaNetX MNXR105033.
- UDP-N-acetyl-alpha-D-glucosamine(2-) ⇌ UDP-N-acetyl-D-galactosamine(2-) in the cytoplasm. UDP-N-Acetylglucosamine 4-Epimerase (EC 5.1.3.7), encoded by WP_001196134.1 or HPCU_RS05415. MetaNetX MNXR55978.
- (R)-3-Hydroxytetradecanoyl-[acyl-carrier protein] + UDP-N-acetyl-alpha-D-glucosamine(2-) ⇌ acyl carrier protein + UDP-3-O-(3-hydroxytetradecanoyl)-N-acetylglucosamine in the cytoplasm. UDP-N-acetylglucosamine acyltransferase (EC 2.3.1.129), encoded by WP_000034081.1 or HPCU_RS06860. MetaNetX MNXR38095.
- Phosphoenolpyruvate + UDP-N-acetyl-alpha-D-glucosamine(2-) ⇌ phosphate + UDP-N-acetyl-3-O-(1-carboxyvinyl)-D-glucosamine in the cytoplasm. UDP-N-acetylglucosamine 1-carboxyvinyltransferase (EC 2.5.1.7), encoded by WP_000346515.1 or HPCU_RS03375. MetaNetX MNXR55980.
- N-acetyl-D-mannosamine 6-phosphate(2-) + H2O + Phosphoenolpyruvate → N-Acetylneuraminate 9-phosphate + phosphate in the cytoplasm. N-Acetylneuraminate 9-Phosphate Pyruvate-Lyase (Pyruvate-Phosphorylating) (EC 2.5.1.57), encoded by WP_000655143.1. MetaNetX MNXR95288.
- N-acetyl-D-mannosamine + H2O + Phosphoenolpyruvate → N-acetylneuraminate + phosphate in the cytoplasm. N-acetylneuraminate synthase (EC 2.5.1.56, 4.1.3.19), encoded by HPCU_RS04320 or WP_000655143.1. MetaNetX MNXR26433.
- N-acetylneuraminate + CTP → CMP-N-acetyl-beta-neuraminate(2-) + Diphosphate in the cytoplasm. CMP Sialic Acid Synthase (EC 2.7.7.43), encoded by HPCU_RS01890. MetaNetX MNXR68555.
- UDP-glucosamine ⇌ UDP-galactosamine in the cytoplasm. UDPglucosamine 4-epimerase, encoded by HPCU_RS05415 or WP_001196134.1.
- D-Fructose 6-phosphate + L-glutamine → D-Glucosamine 6-phosphate + L-glutamate in the cytoplasm. Glutamine-Fructose-6-Phosphate Transaminase (EC 2.6.1.16), encoded by HPCU_RS07530. MetaNetX MNXR100107.